A KEGG organism pathway
Organism: Bacillus sp. S3 (Prokaryotes > Bacteria > Bacilli > Bacillus)
The steps and any description are KEGG's general ones. This genome's genes are matched to them by orthology.

Interactions and regulation (reference wiring, genes placed by orthology):
  ptsP activates FAY30_08235 [ptsH] by phosphorylation.
  FAY30_08235 [ptsH] activates FAY30_02830 [crr]/FAY30_23875 [crr]/FAY30_26720 [crr], FAY30_02835 [nagE], the complex of FAY30_21815 [malX] + FAY30_02830 [crr]/FAY30_23875 [crr]/FAY30_26720 [crr], FAY30_05300 [scrA]/FAY30_21250 [scrA], FAY30_25595 [bglF]/FAY30_26725 [bglF], the complex of treB + FAY30_02830 [crr]/FAY30_23875 [crr]/FAY30_26720 [crr], the complex of celB/FAY30_21670 [celB] + FAY30_21675 [celA]/FAY30_23835 [celA] + FAY30_21680 [celC]/FAY30_23825 [celC], FAY30_01120 [cmtB]/FAY30_01095 [mtlA]/FAY30_01110 [mtlA], the complex of FAY30_01740 [manZ] + FAY30_01735 [manY] + manX, the complex of FAY30_22285 [agaV] + FAY30_22280 [agaW], the complex of FAY30_21175 [srlE] + FAY30_21160 [srlB] + FAY30_21180 [srlA], the complex of FAY30_21190 [gatB] + FAY30_21200 [gatC] + FAY30_21205 [gatA], FAY30_22275 [gfrD] and FAY30_01870 [ptsG] by phosphorylation.
  FAY30_02830 [crr]/FAY30_23875 [crr]/FAY30_26720 [crr] is linked to D-Glucose 6-phosphate (relation type not given).
  The complex of FAY30_01740 [manZ] + FAY30_01735 [manY] + manX is linked to D-Mannose 6-phosphate (relation type not given).
  FAY30_01870 [ptsG] is linked to D-Glucose 6-phosphate (relation type not given).
  FAY30_02835 [nagE] is linked to N-Acetyl-D-glucosamine 6-phosphate (relation type not given).
  The complex of FAY30_21815 [malX] + FAY30_02830 [crr]/FAY30_23875 [crr]/FAY30_26720 [crr] is linked to Maltose 6'-phosphate/D-Glucose 6-phosphate (relation type not given).
  FAY30_22275 [gfrD] is linked to Fructoselysine 6-phosphate/Glucoselysine-6-phosphate (relation type not given).
  FAY30_25595 [bglF]/FAY30_26725 [bglF] is linked to Arbutin 6-phosphate/Salicin 6-phosphate (relation type not given).
  FAY30_05300 [scrA]/FAY30_21250 [scrA] is linked to Sucrose 6-phosphate (relation type not given).
  FAY30_02830 [crr]/FAY30_23875 [crr]/FAY30_26720 [crr] is linked to Arbutin 6-phosphate/Salicin 6-phosphate/6-Phospho-beta-D-glucosyl-(1,4)-D-glucose (relation type not given).
  The complex of FAY30_22285 [agaV] + FAY30_22280 [agaW] is linked to N-Acetyl-D-galactosamine 6-phosphate (relation type not given).
  FAY30_02830 [crr]/FAY30_23875 [crr]/FAY30_26720 [crr] is linked to N-Acetylmuramic acid 6-phosphate (relation type not given).
  The complex of treB + FAY30_02830 [crr]/FAY30_23875 [crr]/FAY30_26720 [crr] is linked to alpha,alpha'-Trehalose 6-phosphate (relation type not given).
  The complex of FAY30_21190 [gatB] + FAY30_21200 [gatC] + FAY30_21205 [gatA] is linked to Galactitol 1-phosphate (relation type not given).
  The complex of FAY30_21175 [srlE] + FAY30_21160 [srlB] + FAY30_21180 [srlA] is linked to Sorbitol 6-phosphate (relation type not given).
  FAY30_01120 [cmtB]/FAY30_01095 [mtlA]/FAY30_01110 [mtlA] is linked to D-Mannitol 1-phosphate (relation type not given).
  The complex of celB/FAY30_21670 [celB] + FAY30_21675 [celA]/FAY30_23835 [celA] + FAY30_21680 [celC]/FAY30_23825 [celC] is linked to N,N'-Diacetylchitobiose 6'-phosphate/6-Phospho-beta-D-glucosyl-(1,4)-D-glucose (relation type not given).
  FAY30_08235 [ptsH] activates FAY30_15075 [fruA] by phosphorylation.
  D-Glucose is linked to FAY30_02830 [crr]/FAY30_23875 [crr]/FAY30_26720 [crr] (relation type not given).
  D-Mannose is linked to the complex of FAY30_01740 [manZ] + FAY30_01735 [manY] + manX (relation type not given).
  pfkB is linked to beta-D-Fructose 1,6-bisphosphate (relation type not given).
  N-Acetyl-D-glucosamine is linked to FAY30_02835 [nagE] (relation type not given).
  Maltose/D-Glucose is linked to the complex of FAY30_21815 [malX] + FAY30_02830 [crr]/FAY30_23875 [crr]/FAY30_26720 [crr] (relation type not given).
  D-Glucose/D-Glucoside is linked to FAY30_01870 [ptsG] (relation type not given).
  Fructoselysine/Glucoselysine is linked to FAY30_22275 [gfrD] (relation type not given).
  Sucrose is linked to FAY30_05300 [scrA]/FAY30_21250 [scrA] (relation type not given).
  Arbutin/Salicin is linked to FAY30_25595 [bglF]/FAY30_26725 [bglF] (relation type not given).
  Arbutin/Salicin/Cellobiose is linked to FAY30_02830 [crr]/FAY30_23875 [crr]/FAY30_26720 [crr] (relation type not given).
  N-Acetyl-D-galactosamine is linked to the complex of FAY30_22285 [agaV] + FAY30_22280 [agaW] (relation type not given).
  alpha,alpha-Trehalose is linked to the complex of treB + FAY30_02830 [crr]/FAY30_23875 [crr]/FAY30_26720 [crr] (relation type not given).
  N-Acetylmuramate is linked to FAY30_02830 [crr]/FAY30_23875 [crr]/FAY30_26720 [crr] (relation type not given).
  D-Sorbitol is linked to the complex of FAY30_21175 [srlE] + FAY30_21160 [srlB] + FAY30_21180 [srlA] (relation type not given).
  Galactitol is linked to the complex of FAY30_21190 [gatB] + FAY30_21200 [gatC] + FAY30_21205 [gatA] (relation type not given).
  Mannitol is linked to FAY30_01120 [cmtB]/FAY30_01095 [mtlA]/FAY30_01110 [mtlA] (relation type not given).
  Cellobiose/Chitobiose is linked to the complex of celB/FAY30_21670 [celB] + FAY30_21675 [celA]/FAY30_23835 [celA] + FAY30_21680 [celC]/FAY30_23825 [celC] (relation type not given).

Genes:
  pfkB (FAY30_15080): 1-phosphofructokinase [K00882; EC 2.7.1.56]
  FAY30_22285: PTS sugar transporter subunit IIB [K02745; EC 2.7.1.-]
  FAY30_22280: PTS sugar transporter subunit IIC [K02746]
  FAY30_23860: alpha-glucoside-specific phosphotransferase enzyme IIB component [K02750; EC 2.7.1.208, 2.7.1.-]
  FAY30_25595: PTS beta-glucoside transporter subunit EIIBCA [K02757; EC 2.7.1.-]
  FAY30_26725: PTS sugar transporter [K02757; EC 2.7.1.-]
  FAY30_21680: PTS lactose/cellobiose transporter subunit IIA [K02759; EC 2.7.1.196, 2.7.1.205]
  FAY30_23825: PTS lactose/cellobiose transporter subunit IIA [K02759; EC 2.7.1.196, 2.7.1.205]
  FAY30_21675: PTS sugar transporter subunit IIB [K02760; EC 2.7.1.196, 2.7.1.205]
  FAY30_23835: PTS sugar transporter subunit IIB [K02760; EC 2.7.1.196, 2.7.1.205]
  FAY30_21670: PTS sugar transporter subunit IIC [K02761]
  celB (FAY30_23830): PTS cellobiose transporter subunit IIC [K02761]
  FAY30_15075: PTS fructose transporter subunit IIA [K02770; EC 2.7.1.202]
  FAY30_21205: PTS sugar transporter subunit IIA [K02773; EC 2.7.1.200]
  FAY30_21190: PTS galactitol transporter subunit IIB [K02774; EC 2.7.1.200]
  FAY30_21200: PTS galactitol transporter subunit IIC [K02775]
  FAY30_02830: PTS glucose transporter subunit IIA [K02777; EC 2.7.1.-]
  FAY30_23875: PTS glucose transporter subunit IIA [K02777; EC 2.7.1.-]
  FAY30_26720: PTS glucose transporter subunit IIA [K02777; EC 2.7.1.-]
  FAY30_21160: PTS sorbitol transporter subunit IIA [K02781; EC 2.7.1.198]
  FAY30_21175: PTS sorbitol transporter subunit IIB [K02782; EC 2.7.1.198]
  FAY30_21180: PTS sorbitol transporter subunit IIC [K02783]
  FAY30_08235: phosphocarrier protein HPr [K02784]
  FAY30_21815: PTS glucose transporter subunit IIB [K02791; EC 2.7.1.199, 2.7.1.208]
  manX (FAY30_01730): PTS mannose transporter subunit IIAB [K02794; EC 2.7.1.191]
  FAY30_01735: PTS mannose/fructose/sorbose transporter subunit IIC [K02795]
  FAY30_01740: PTS mannose/fructose/sorbose transporter family subunit IID [K02796]
  FAY30_01120: PTS mannitol transporter subunit IIA [K02798; EC 2.7.1.197]
  FAY30_01095: PTS mannitol transporter subunit IICBA [K02800; EC 2.7.1.197]
  FAY30_01110: PTS mannitol transporter subunit IICB [K02800; EC 2.7.1.197]
  FAY30_02835: PTS glucose transporter subunit IIBC [K02804; EC 2.7.1.193]
  FAY30_05300: PTS sugar transporter subunit IIA [K02810; EC 2.7.1.211]
  FAY30_21250: PTS sugar transporter subunit IIC [K02810; EC 2.7.1.211]
  treB (FAY30_12740): PTS trehalose transporter subunit IIBC [K02819; EC 2.7.1.201]
  ptsP (FAY30_08240): phosphoenolpyruvate--protein phosphotransferase [K08483; EC 2.7.3.9]
  FAY30_22275: PTS system mannose/fructose/sorbose family transporter subunit IID [K19509]
  FAY30_01870: PTS glucose transporter subunit IICBA [K20118; EC 2.7.1.199]

The pathway described above: Phosphotransferase system (PTS) - Bacillus sp. S3
KEGG pathway baca02060
Class: Environmental Information Processing > Membrane transport
